One subsystem of filtered-Reactions.tbl (DriesClose/Validation-PaRMMoSaHN), a genome-scale metabolic model of an organism or community that the file does not name: 7 reactions and 3 genes.

- H2O + L-Cysteine → Pyruvate + H+ + NH3 + H2S in the cytosol. L-Cysteine hydrogen-sulfide-lyase (deaminating; pyruvate-forming) (EC 4.4.1.1, 4.2.1.15), encoded by KMAKEL_01360 or KMAKEL_02960 or KMAKEL_12675.
- H2O + L-Cystine ⇌ Pyruvate + NH3 + Thiocysteine in the cytosol. L-Cystine L-Cysteine-lyase (deaminating) (EC 4.4.1.1, 4.2.1.15), encoded by KMAKEL_01360 or KMAKEL_02960 or KMAKEL_12675.
- H2O + Cystathionine → Pyruvate + NH3 + Homocysteine in the cytosol. Cystathionine L-homocysteine-lyase (deaminating) (EC 4.4.1.13, 4.4.1.6, 4.4.1.8), encoded by KMAKEL_01360 or KMAKEL_12675.
- H2O + Selenocystathionine → Pyruvate + NH3 + Selenohomocysteine in the cytosol. Selenocystathionine L-homocysteine-lyase (deaminating) (EC 4.4.1.13, 4.4.1.6, 4.4.1.8), encoded by KMAKEL_01360 or KMAKEL_12675.
- H+ + H2O + S-Alkyl-L-cysteine → Pyruvate + NH3 + Alkyl thiol in the cytosol. S-Alkyl-L-cysteine alkylthiol-lyase (deaminating) (EC 4.4.1.13, 4.4.1.6, 4.4.1.8), encoded by KMAKEL_01360 or KMAKEL_12675.
- H+ + H2O + S-Aryl-L-cysteine → Pyruvate + NH3 + RSH in the cytosol. RS-CH2-CH(NH3+)COO- thiol-lyase (deaminating) (EC 4.4.1.13, 4.4.1.6, 4.4.1.8), encoded by KMAKEL_01360 or KMAKEL_12675.
- H2O + (2R)-2-azaniumyl-4-{[(2R)-2-azaniumyl-2-carboxylatoethyl]sulfanyl}butanoate → Pyruvate + NH3 + Homocysteine in the cytosol. L-cystathionine L-homocysteine-lyase (deaminating; pyruvate-forming) (EC 4.4.1.13, 4.4.1.6, 4.4.1.8), encoded by KMAKEL_01360 or KMAKEL_12675.

Subsystem: glucosinolate biosynthesis from tetrahomomethionine